One subsystem of L_lactis_NZ9000 (DriesClose/Validation-PaRMMoSaHN), a genome-scale metabolic model of an organism or community that the file does not name: 3 reactions and 1 gene.

1. rxn04674, EC 2.1.1.163
   S-Adenosyl-L-methionine + Demethylphylloquinone => H+ + S-Adenosyl-homocysteine + Vitamin K1  (cytosol)
   Genes: KDHFCO_03975

2. S-adenosylmethione:2-demthylmenaquinole methyltransferase (menaquinone 8), EC 2.1.1.163
   S-Adenosyl-L-methionine + 2-Demethylmenaquinol 8 => H+ + S-Adenosyl-homocysteine + Menaquinol 8  (cytosol)
   Genes: KDHFCO_03975

3. RXN-9220, EC 2.1.1.163
   S-Adenosyl-L-methionine + 2-[(2E,6E,10E,14E,18E)-3,7,11,15,19,23-hexamethyltetracosa-2,6,10,14,18,22-hexaen-1-yl]naphthalene-1,4-diol => H+ + S-Adenosyl-homocysteine + Menaquinol6  (cytosol)
   Genes: KDHFCO_03975

Subsystem: menaquinol-6 biosynthesis